A KEGG organism pathway
Organism: Acetobacter pasteurianus IFO 3283-26 (Prokaryotes > Bacteria > Alphaproteobacteria > Acetobacter)
Genes are placed on KEGG's reference pathway by orthology. The organism may not use every step.
Only part of this genome's gene assignments is listed here.

Reaction sequence 1
1. L-Aspartate => 4-Phospho-L-aspartate. ATP + L-Aspartate <=> ADP + 4-Phospho-L-aspartate (R00480, EC 2.7.2.4). Catalysed by aspartate kinase: APA26_11270.
2. 4-Phospho-L-aspartate => L-Aspartate 4-semialdehyde. L-Aspartate 4-semialdehyde + Orthophosphate + NADP+ <=> 4-Phospho-L-aspartate + NADPH + H+ (R02291, EC 1.2.1.11). Catalysed by aspartate-semialdehyde dehydrogenase: APA26_00300.
3. L-Aspartate 4-semialdehyde => (2S,4S)-4-Hydroxy-2,3,4,5-tetrahydrodipicolinate. L-Aspartate 4-semialdehyde + Pyruvate <=> (2S,4S)-4-Hydroxy-2,3,4,5-tetrahydrodipicolinate + H2O (R10147, EC 4.3.3.7). Catalysed by 4-hydroxy-tetrahydrodipicolinate synthase: APA26_11860.
4. (2S,4S)-4-Hydroxy-2,3,4,5-tetrahydrodipicolinate => 2,3,4,5-Tetrahydrodipicolinate. 2,3,4,5-Tetrahydrodipicolinate + NAD+ + H2O <=> (2S,4S)-4-Hydroxy-2,3,4,5-tetrahydrodipicolinate + NADH + H+ (R04198, EC 1.17.1.8). Catalysed by 4-hydroxy-tetrahydrodipicolinate reductase: APA26_02920. Alternatively: 2,3,4,5-Tetrahydrodipicolinate + NADP+ + H2O <=> (2S,4S)-4-Hydroxy-2,3,4,5-tetrahydrodipicolinate + NADPH + H+ (R04199, EC 1.17.1.8). Catalysed by 4-hydroxy-tetrahydrodipicolinate reductase: APA26_02920.
5. 2,3,4,5-Tetrahydrodipicolinate => N-Succinyl-2-L-amino-6-oxoheptanedioate. Succinyl-CoA + 2,3,4,5-Tetrahydrodipicolinate + H2O <=> CoA + N-Succinyl-2-L-amino-6-oxoheptanedioate (R04365, EC 2.3.1.117). Catalysed by 2,3,4,5-tetrahydropyridine-2,6-dicarboxylate N-succinyltransferase: APA26_06690.
6. N-Succinyl-2-L-amino-6-oxoheptanedioate <=> N-Succinyl-LL-2,6-diaminoheptanedioate. N-Succinyl-LL-2,6-diaminoheptanedioate + 2-Oxoglutarate <=> N-Succinyl-2-L-amino-6-oxoheptanedioate + L-Glutamate (R04475, EC 2.6.1.17). Catalysed by acetylornithine/N-succinyldiaminopimelate aminotransferase: APA26_07300; N-succinyldiaminopimelate aminotransferase: APA26_06290.
7. N-Succinyl-LL-2,6-diaminoheptanedioate => LL-2,6-Diaminoheptanedioate. N-Succinyl-LL-2,6-diaminoheptanedioate + H2O <=> Succinate + LL-2,6-Diaminoheptanedioate (R02734, EC 3.5.1.18). Catalysed by succinyl-diaminopimelate desuccinylase: APA26_06700.
8. LL-2,6-Diaminoheptanedioate <=> meso-2,6-Diaminoheptanedioate (R02735, EC 5.1.1.7). Catalysed by diaminopimelate epimerase: APA26_24660.
9. meso-2,6-Diaminoheptanedioate => L-Lysine. meso-2,6-Diaminoheptanedioate <=> L-Lysine + CO2 (R00451, EC 4.1.1.20). Catalysed by diaminopimelate decarboxylase: APA26_08630.

Further reactions
* meso-2,6-Diaminoheptanedioate => UDP-N-acetylmuramoyl-L-alanyl-gamma-D-glutamyl-meso-2,6-diaminopimelate. ATP + UDP-N-acetylmuramoyl-L-alanyl-D-glutamate + meso-2,6-Diaminoheptanedioate <=> ADP + Orthophosphate + UDP-N-acetylmuramoyl-L-alanyl-gamma-D-glutamyl-meso-2,6-diaminopimelate (R02788, EC 6.3.2.13). Catalysed by UDP-N-acetylmuramoyl-L-alanyl-D-glutamate--2,6-diaminopimelate ligase: APA26_18940.
* UDP-N-acetylmuramoyl-L-alanyl-gamma-D-glutamyl-meso-2,6-diaminopimelate => UDP-N-acetylmuramoyl-L-alanyl-D-glutamyl-6-carboxy-L-lysyl-D-alanyl-D-alanine. ATP + UDP-N-acetylmuramoyl-L-alanyl-gamma-D-glutamyl-meso-2,6-diaminopimelate + D-Alanyl-D-alanine <=> ADP + Orthophosphate + UDP-N-acetylmuramoyl-L-alanyl-D-glutamyl-6-carboxy-L-lysyl-D-alanyl-D-alanine (R04617, EC 6.3.2.10). Catalysed by UDP-N-acetylmuramoyl-tripeptide--D-alanyl-D-alanine ligase: APA26_18950.
* L-Homoserine <=> L-Aspartate 4-semialdehyde. L-Homoserine + NAD+ <=> L-Aspartate 4-semialdehyde + NADH + H+ (R01773, EC 1.1.1.3). Catalysed by homoserine dehydrogenase: APA26_21340.
* L-Homoserine <=> L-Aspartate 4-semialdehyde. L-Homoserine + NADP+ <=> L-Aspartate 4-semialdehyde + NADPH + H+ (R01775, EC 1.1.1.3). Catalysed by homoserine dehydrogenase: APA26_21340.

Name of this pathway: Lysine biosynthesis - Acetobacter pasteurianus IFO 3283-26
KEGG pathway apx00300
Class: Metabolism > Amino acid metabolism

Modules complete in this genome
* Lysine biosynthesis, succinyl-DAP pathway, aspartate => lysine (M00016)
